Fructose and mannose metabolism in Ochrobactrum anthropi ATCC 49188
Subsystem of AGORA 1.03 Ochrobactrum anthropi ATCC 49188, a genome-scale metabolic model of Ochrobactrum anthropi ATCC 49188. It holds 21 reactions and 19 genes.

reaction | equation | compartment | EC | gene rule | PMID
FCI: L-fucose isomerase | L-fucose <-> L-fuculose | cytosol | 5.3.1.3 | - | -
FCLK: L-fuculokinase | ATP + L-fuculose -> ADP + L-Fuculose 1-phosphate + H+ | cytosol | 2.7.1.51 | - | -
FCLPA: L-fuculose 1-phosphate aldolase | L-Fuculose 1-phosphate <-> Dihydroxyacetone phosphate + (S)-lactaldehyde | cytosol | 4.1.2.17 | g.1468.peg.1726 | -
FBA2: D-Fructose 1-Phosphate D-Glyceraldehyde-3-Phosphate-Lyase | D-Fructose 1-phosphate <-> Dihydroxyacetone phosphate + D-Glyceraldehyde | cytosol | 4.1.2.13 | g.1468.peg.2463 | -
RMPA: Rhamnulose-1-phosphate aldolase | L-Rhamnulose 1-phosphate <-> Dihydroxyacetone phosphate + (S)-lactaldehyde | cytosol | 4.1.2.19 | (g.1468.peg.3771 and g.1468.peg.3771) or g.1468.peg.4310 | -
HEX4: Hexokinase (D-Mannose:ATP) | ATP + D-Mannose -> ADP + H+ + D-Mannose 6-phosphate | cytosol | 2.7.1.1, 2.7.1.7 | - | -
MAN6PI: Mannose-6-Phosphate Isomerase | D-Mannose 6-phosphate <-> D-Fructose 6-phosphate | cytosol | 5.3.1.8 | g.1468.peg.2890 | -
F6PE4PL: D-Fructose-6-phosphate D-erythrose-4-phosphate-lyase | D-Fructose 6-phosphate + phosphate -> Acetyl phosphate + D-Erythrose 4-phosphate + H2O | cytosol | - | g.1468.peg.4310 | -
M1PD: mannitol-1-phosphate 5-dehydrogenase | D-Mannitol 1-phosphate + NAD+ <-> D-Fructose 6-phosphate + H+ + NADH | cytosol | 1.1.1.17 | - | -
SBTPD: sorbitol-6-phosphate dehydrogenase | NAD+ + D-Sorbitol 6-phosphate <-> D-Fructose 6-phosphate + H+ + NADH | cytosol | 1.1.1.140 | g.1468.peg.3418 or g.1468.peg.3418 | -
PMANM: Phosphomannomutase | D-Mannose 1-phosphate <-> D-Mannose 6-phosphate | cytosol | 5.4.2.8 | g.1468.peg.2561 | -
MAN1PT: mannose-1-phosphate guanylyltransferase | GTP + H+ + D-Mannose 1-phosphate -> GDP-alpha-D-mannose(2-) + Diphosphate | cytosol | 2.7.7.13 | g.1468.peg.2890 or g.1468.peg.2890 | -
GMAND: GDP-D-Mannose Dehydratase | GDP-alpha-D-mannose(2-) -> GDP-4-dehydro-6-deoxy-alpha-D-mannose(2-) + H2O | cytosol | 4.2.1.47 | g.1468.peg.2947 | -
GFUCS: GDP-L-Fucose Synthase | GDP-4-dehydro-6-deoxy-alpha-D-mannose(2-) + H+ + NADPH -> GDP-L-fucose(2-) + NADP+ | cytosol | 1.1.1.271 | g.1468.peg.2570 | -
MANAD_D: D-mannitol dehydrogenase | D-Mannitol + NAD+ <-> D-Fructose + H+ + NADH | cytosol | - | g.1468.peg.3179 | -
HEX7: Hexokinase (D-Fructose:ATP) | ATP + D-Fructose -> ADP + D-Fructose 6-phosphate + H+ | cytosol | 2.7.1.1, 2.7.1.4 | g.1468.peg.759 or g.1468.peg.2982 | -
KHK: Ketohexokinase | ATP + D-Fructose -> ADP + D-Fructose 1-phosphate + H+ | cytosol | 2.7.1.3 | g.1468.peg.4941 | -
XYLI2: xylose isomerase | D-glucose <-> D-Fructose | cytosol | 5.3.1.5 | g.1468.peg.2959 or g.1468.peg.3708 | -
RMI: L-rhamnose isomerase | L-Rhamnose <-> L-Rhamnulose | cytosol | 5.3.1.14 | g.1468.peg.3924 or g.1468.peg.3924 | -
RMK: rhamnulokinase | ATP + L-Rhamnulose -> ADP + H+ + L-Rhamnulose 1-phosphate | cytosol | 2.7.1.5 | - | -
SBTD_D2: D-Sorbitol Dehydrogenase (D-Fructose Producing) | NAD+ + D-glucitol -> D-Fructose + H+ + NADH | cytosol | 1.1.1.14, 1.1.1.15 | g.1468.peg.3499 or g.1468.peg.3630 or g.1468.peg.3006 | -